metacyc_16_0_correct_with_REVERSE (sthiele/pyasp): superpathway of fucose and rhamnose degradation
Organism: an organism or community that the file does not name
11 reactions.
The model file names no subsystems; reactions are grouped by the subsystem or pathway that their identifiers have in BiGG, VMH, KEGG or MetaCyc, so a group may be only a fragment of its pathway.

reaction | equation | compartment | EC | gene rule | PMID
RXN0-5298 | alpha-L-fucose: C6H12O5 <-> beta-L-fucose: C6H12O5 | CCO-CYTOSOL | - | - | -
RXN0-5306 | alpha-L-rhamnose: C6H12O5 <-> beta-L-rhamnose: C6H12O5 | CCO-CYTOSOL | - | - | -
RHAMNISOM-RXN: L-Rhamnose ketol-isomerase | L-rhamnose: C6H12O5 <-> L-rhamnulose: C6H12O5 | CCO-CYTOSOL | - | - | -
RHAMNULOKIN-RXN: ATP:L-rhamnulose 1-phosphotransferase | L-rhamnulose: C6H12O5 + ATP: C10H12N5O13P3 -> H+: H + L-rhamnulose-1-phosphate: C6H11O8P + ADP: C10H12N5O10P2 | CCO-CYTOSOL | - | - | -
LACTALDREDUCT-RXN: (R)[or (S)]-propane-1,2-diol:NAD+ oxidoreductase | L-lactaldehyde: C3H6O2 + NADH: C21H27N7O14P2 + H+: H <-> L-1,2-propanediol: C3H8O2 + NAD+: C21H26N7O14P2 | CCO-CYTOSOL | - | - | -
LACTALDDEHYDROG-RXN: (S)-lactaldehyde:NAD+ oxidoreductase | L-lactaldehyde: C3H6O2 + NAD+: C21H26N7O14P2 + H2O: H2O -> (S)-lactate: C3H5O3 + NADH: C21H27N7O14P2 + 2 H+: H | CCO-CYTOSOL | - | - | -
L-LACTDEHYDROGFMN-RXN: lactate oxidation | (S)-lactate: C3H5O3 + an oxidized electron acceptor: -> pyruvate: C3H3O3 + a reduced electron acceptor: | CCO-CYTOSOL | - | - | -
RHAMNULPALDOL-RXN: L-Rhamnulose-1-phosphate lactaldehyde-lyase | L-rhamnulose-1-phosphate: C6H11O8P <-> L-lactaldehyde: C3H6O2 + dihydroxyacetone phosphate: C3H5O6P | CCO-CYTOSOL | - | - | -
FUCPALDOL-RXN: L-Fuculose-1-phosphate lactaldehyde-lyase | L-fuculose-1-phosphate: C6H11O8P <-> L-lactaldehyde: C3H6O2 + dihydroxyacetone phosphate: C3H5O6P | CCO-CYTOSOL | - | - | -
FUCISOM-RXN: L-Fucose ketol-isomerase | L-fucose: C6H12O5 <-> L-fuculose: C6H12O5 | CCO-CYTOSOL | - | - | -
FUCULOKIN-RXN: ATP:L-fuculose 1-phosphotransferase | L-fuculose: C6H12O5 + ATP: C10H12N5O13P3 -> H+: H + L-fuculose-1-phosphate: C6H11O8P + ADP: C10H12N5O10P2 | CCO-CYTOSOL | - | - | -